Pyrimidine catabolism in Streptococcus pneumoniae GA49138
Subsystem of AGORA2 Streptococcus pneumoniae GA49138, a genome-scale metabolic model of Streptococcus pneumoniae GA49138, version 2.01. It holds 6 reactions and 6 genes.

1. Cytidine Deaminase (CYTD), EC 3.5.4.5
   Cytidine + H2O + H+ → Ammonium + Uridine  (cytosol)
   Genes: SPAR110_RS07045

2. Pyrimidine-Nucleoside Phosphorylase (Uracil) (PYNP2r), EC 2.4.2.2, 2.4.2.3
   phosphate + Uridine ⇌ alpha-D-Ribose 1-phosphate + uracil  (cytosol)
   Genes: SPAR110_RS03490

3. DCMP Deaminase (DCMPDA), EC 3.5.4.12
   dCMP + H2O + H+ ⇌ dUMP + Ammonium  (cytosol)
   Genes: SPAR110_RS06595

4. Deoxycytidine Deaminase (DCYTD), EC 3.5.4.5
   Deoxycytidine + H2O + H+ → Deoxyuridine + Ammonium  (cytosol)
   Genes: SPAR110_RS07045

5. NAD dependent dihydoorotic acid dehydrogenase (DHORDnad)
   (S)-dihydroorotate + NAD+ → H+ + NADH + Orotate  (cytosol)
   Genes: 760851.3.918_10.peg or 760851.3.919_11.peg

6. DUTP Diphosphatase (DUTPDP), EC 3.6.1.-, 3.6.1.23, 3.6.1.9
   dUTP + H2O → dUMP + H+ + Diphosphate  (cytosol)
   Genes: SPAR110_RS03290